Pantothenate and CoA biosynthesis in Shewanella baltica (strain OS678)
Subsystem of Path2Models BMID000000142029, a genome-scale metabolic model of Shewanella baltica (strain OS678). It holds 20 reactions and 36 genes.
The model assigns no subsystems; reactions are grouped by the KEGG pathway of their KEGG reaction, so a group may be only a fragment of its pathway. Arrows are two-way because the pipeline did not curate directions.

1. pyruvate:pyruvate acetaldehydetransferase (decarboxylating) (MNXR392_i), EC 2.2.1.6, 4.1.3.18
   H(+) + 2 pyruvate <-> CO(2) + 2-acetyllactate  (intracellular)
   Genes: SBAL678_RS35830 or ilvN or ilvM or ilvG or MetaCyc_GJDB_2552_MONOMER or MetaCyc_GJDB_2553_MONOMER or MetaCyc_GJDB_4289_MONOMER or MetaCyc_GJDB_4290_MONOMER
   KEGG R00006, R00226

2. 2,3-Dihydroxy-3-methylbutanoate:NADP+ oxidoreductase (isomerizing) (MNXR3145_i), EC 1.1.1.86
   H(+) + 2-acetyllactate + NADPH <-> NADP(+) + 2,3-dihydroxy-3-methylbutanoate  (intracellular)
   Genes: ilvC or MetaCyc_GJDB_4292_MONOMER
   KEGG R03051, R04439

3. 2,3-Dihydroxy-3-methylbutanoate hydro-lyase (MNXR1535_i), EC 4.2.1.9
   2,3-dihydroxy-3-methylbutanoate <-> H2O + 3-methyl-2-oxobutanoate  (intracellular)
   Genes: ilvD or MetaCyc_GJDB_4288_MONOMER
   KEGG R01209, R04441

4. L-Valine:2-oxoglutarate aminotransferase (MNXR32586_i), EC 2.6.1.42, 2.6.1.6
   3-methyl-2-oxobutanoate + L-glutamate <-> L-valine zwitterion + 2-oxoglutarate  (intracellular)
   Genes: SBAL678_RS44400 or SBAL678_RS34315 or SBAL678_RS36345 or MetaCyc_GJDB_4309_MONOMER
   KEGG R01214

5. 5,10-Methylenetetrahydrofolate:3-methyl-2-oxobutanoate hydroxymethyltransferase (MNXR3626_i), EC 2.1.2.11
   (6R)-5,10-methylenetetrahydrofolate + H2O + 3-methyl-2-oxobutanoate <-> (6S)-5,6,7,8-tetrahydrofolate + 2-dehydropantoate  (intracellular)
   Genes: panB or panB or MetaCyc_GJDB_930_MONOMER or MetaCyc_GJDB_3107_MONOMER
   KEGG R01226

6. (R)-Pantoate:NADP+ 2-oxidoreductase (MNXR1788_i), EC 1.1.1.169
   H(+) + NADPH + 2-dehydropantoate <-> NADP(+) + (R)-pantoate  (intracellular)
   Genes: SBAL678_RS42265 or MetaCyc_GJDB_3870_MONOMER
   KEGG R02472

7. (R)-Pantoate:beta-alanine ligase (AMP-forming) (MNXR4088_i), EC 6.3.2.1
   H(+) + diphosphate(3-) + AMP + (R)-pantothenate <-> beta-alanine zwitterion + ATP + (R)-pantoate  (intracellular)
   Genes: panC or MetaCyc_GJDB_929_MONOMER
   KEGG R02473

8. L-aspartate 1-carboxy-lyase (beta-alanine-forming) (MNXR855_i), EC 4.1.1.11, 4.1.1.15
   H(+) + L-aspartate(1-) <-> CO(2) + beta-alanine zwitterion  (intracellular)
   Genes: panP
   KEGG R00489

9. Pantothenate amidohydrolase (MNXR6078_i), EC 3.5.1.22
   H2O + (R)-pantothenate <-> beta-alanine zwitterion + (R)-pantoate  (intracellular)
   Genes: panC
   KEGG R02474

10. N-[(R)-4'-Phosphopantothenoyl]-L-cysteine carboxy-lyase (MNXR4382_i), EC 4.1.1.36
   H(+) + N-[(R)-4-phosphonatopantothenoyl]-L-cysteinate <-> CO(2) + D-pantetheine 4'-phosphate  (intracellular)
   Genes: coaBC or MetaCyc_GJDB_412_MONOMER
   KEGG R03269

11. ATP:pantothenate 4'-phosphotransferase (MNXR5843_i), EC 2.7.1.33, 2.7.1.34
   H(+) + D-pantetheine 4'-phosphate + ADP <-> pantetheine + ATP  (intracellular)
   Genes: coaA
   KEGG R02971

12. ATP:pantetheine-4'-phosphate adenylyltransferase (MNXR4514_i), EC 2.7.7.3
   H(+) + ATP + D-pantetheine 4'-phosphate <-> diphosphate(3-) + 3'-dephospho-CoA(2-)  (intracellular)
   Genes: coaD or MetaCyc_GJDB_4634_MONOMER
   KEGG R03035

13. ATP:dephospho-CoA 3'-phosphotransferase (MNXR1772_i), EC 2.7.1.24
   H(+) + CoA + ADP <-> ATP + 3'-dephospho-CoA(2-)  (intracellular)
   Genes: coaE or MetaCyc_GJDB_4221_MONOMER
   KEGG R00130

14. Dephospho-CoA nucleotidohydrolase (MNXR1773_i), EC 3.6.1.9
   H2O + 3'-dephospho-CoA(2-) <-> 2 H(+) + AMP + D-pantetheine 4'-phosphate  (intracellular)
   Genes: coaD
   KEGG R03036

15. [Acyl-carrier-protein] 4'-pantetheine-phosphohydrolase (MNXR35616_i), EC 3.1.4.14
   H2O + holo-[acyl-carrier protein] <-> apo-[acyl-carrier protein] + D-pantetheine 4'-phosphate  (intracellular)
   KEGG R01623

16. CoA:apo-[acyl-carrier-protein] pantetheinephosphotransferase (MNXR35618_i), EC 2.7.8.-, 2.7.8.7
   CoA + apo-[acyl-carrier protein] <-> adenosine 3',5'-bisphosphate + holo-[acyl-carrier protein]  (intracellular)
   Genes: acpS or SBAL678_RS30775 or MetaCyc_GJDB_1347_MONOMER or MetaCyc_GJDB_1526_MONOMER
   KEGG R01625

17. (R)-4'-Phosphopantothenate:L-cysteine ligase (MNXR4401_i), EC 6.3.2.5
   H(+) + diphosphate(3-) + AMP + N-[(R)-4-phosphonatopantothenoyl]-L-cysteinate <-> ATP + (R)-4'-phosphopantothenate + L-cysteine zwitterion  (intracellular)
   Genes: coaBC
   KEGG R04230

18. (R)-4'-Phosphopantothenate:L-cysteine ligase (MNXR4400_i), EC 6.3.2.5
   (R)-4'-phosphopantothenate + L-cysteine zwitterion + CTP(3-) <-> H(+) + diphosphate(3-) + CMP + N-[(R)-4-phosphonatopantothenoyl]-L-cysteinate  (intracellular)
   Genes: coaBC or MetaCyc_GJDB_412_MONOMER
   KEGG R04231

19. ATP:pantothenate 4'-phosphotransferase (MNXR15661_i), EC 2.7.1.33
   H(+) + N-[(R)-4-phosphonatopantothenoyl]-L-cysteinate + ADP <-> ATP + N-[(R)-pantothenoyl]-L-cysteinate  (intracellular)
   Genes: coaA
   KEGG R04391

20. ATP:pantothenate 4'-phosphotransferase (MNXR4362_i), EC 2.7.1.33
   H(+) + (R)-4'-phosphopantothenate + ADP <-> ATP + (R)-pantothenate  (intracellular)
   Genes: coaA or MetaCyc_GJDB_199_MONOMER
   KEGG R03018